De Novo Triacylglycerol Biosynthesis TG(18:0/18:3(6Z,9Z,12Z)/24:0) (SMP0089923, PW090943)

Organism: Rattus norvegicus
Category: Metabolic

Summary:
A triglyceride (TG, triacylglycerol, TAG, or triacylglyceride) is an ester derived from glycerol and three fatty acids. Triglycerides are the main constituents of body fat in humans and other animals, as well as vegetable fat. They are also present in the blood to enable the bidirectional transference of adipose fat and blood glucose from the liver, and are a major component of human skin oils (Wikipedia). De novo biosynthesis of triglycerides is also known as the phosphatidic acid pathway, and it is mainly associated with the liver and adipose tissue. All membrane-localized enzymes are coloured dark green in the image. First, dihydroxyacetone phosphate (or glycerone phosphate) from glycolysis is used by the cytosolic enzyme glycerol-3-phosphate dehydrogenase [NAD(+)] to synthesize sn-glycerol 3-phosphate. Second, the mitochondrial outer membrane enzyme glycerol-3-phosphate acyltransferase esterifies an acyl-group to the sn-1 position of sn-glycerol 3-phosphate to form 1-acyl-sn-glycerol 3-phosphate (lysophosphatidic acid or LPA). The next three steps are localized to the endoplasmic reticulum membrane. The enzyme 1-acyl-sn-glycerol-3-phosphate acyltransferase converts LPA into phosphatidic acid (1,2-diacyl-sn-glycerol 3-phosphate) by esterifying an acyl-group to the sn-2 position of the glycerol backbone. Next, magnesium-dependent phosphatidate phosphatase catalyzes the conversion of phosphatidic acid into diacylglycerol. Last, the enzyme diacylglycerol O-acyltransferase synthesizes triacylglycerol from diacylglycerol and a fatty acyl-CoA.

Reactions:
1. NADH + Dihydroxyacetone phosphate + Hydrogen Ion => NAD + Glycerol 3-phosphate; catalyst: Glycerol-3-phosphate dehydrogenase [NAD(+)], cytoplasmic (Gpd1l)
2. Stearoyl-CoA + Glycerol 3-phosphate => Coenzyme A + LPA(18:0/0:0); catalyst: Glycerol-3-phosphate acyltransferase 2, mitochondrial (Gpat2)
3. Transport: LPA(18:0/0:0) [Mitochondrial Outer Membrane] => LPA(18:0/0:0) [Endoplasmic Reticulum Membrane]
4. LPA(18:0/0:0) + gamma-Linolenoyl-CoA => Coenzyme A + PA(18:0/18:3(6Z,9Z,12Z)); catalyst: 1-acylglycerol-3-phosphate O-acyltransferase 1
5. PA(18:0/18:3(6Z,9Z,12Z)) + Water => DG(18:0/18:3(6Z,9Z,12Z)/0:0) + Phosphate; catalyst: Lipin 2
6. Tetracosanoyl-CoA + DG(18:0/18:3(6Z,9Z,12Z)/0:0) => Coenzyme A + TG(18:0/18:3(6Z,9Z,12Z)/24:0); catalyst: Diacylglycerol O-acyltransferase (Dgat1)

Linked pathways:
Glycolysis via Dihydroxyacetone phosphate

Proteins:
Glycerol-3-phosphate dehydrogenase [NAD(+)] (Gpd1l, D3ZAP9); Glycerol-3-phosphate acyltransferase 2, mitochondrial (Gpat2, D3ZI76); 1-acylglycerol-3-phosphate O-acyltransferase 1; Lipin 2; Diacylglycerol O-acyltransferase 1 (Dgat1, Q9ERM3)

Metabolites:
Coenzyme A; DG(18:0/18:3(6Z,9Z,12Z)/0:0); Dihydroxyacetone phosphate; Glycerol 3-phosphate; Hydrogen Ion; LPA(18:0/0:0); NAD; NADH; PA(18:0/18:3(6Z,9Z,12Z)); Phosphate; Stearoyl-CoA; TG(18:0/18:3(6Z,9Z,12Z)/24:0); Tetracosanoyl-CoA; Water; gamma-Linolenoyl-CoA